Reactions with no subsystem in an organism or community that the file does not name (part 1 of 3)
Subsystem of iMF721 4 April 2014 (combogenomics/PhTAC125_metabolic_reconstruction), a genome-scale metabolic model of an organism or community that the file does not name. It holds 397 reactions and 166 genes.

reaction | equation | compartment | EC | gene rule | PMID
rxn12008 | PPi + Farnesylfarnesylgeraniol <=> Isopentenyldiphosphate + all-trans-Heptaprenyl diphosphate | cytosol | 2.5.1.- | PSHAa2365 | -
rxn03891: trans-hexaprenyltranstransferase | Isopentenyldiphosphate + all-trans-Hexaprenyl diphosphate <=> PPi + all-trans-Heptaprenyl diphosphate | cytosol | 2.5.1.30 | (PSHAa2657) or (PSHAa2365) | -
rxn03892: PPTT | Isopentenyldiphosphate + pendp <=> PPi + all-trans-Hexaprenyl diphosphate | cytosol | 2.5.1.33 | (PSHAa2657) or (PSHAa2365) | -
rxn05252: FACOAL170(ISO) | ATP + CoA + H+ + fa11 => PPi + AMP + fa11coa | cytosol | 6.2.1.3 | (PSHAa1394 and PSHAb0502) or (PSHAa2132 and PSHAa2134) | -
rxn10214: isoheptadecanoyl-1-acylglycerol-3-phosphate O-acyltransferase | fa11coa + 1-isoheptadecanoyl-sn-glycerol 3-phosphate => CoA + 1,2-diisoheptadecanoyl-sn-glycerol 3-phosphate | cytosol | 2.3.1.51 | PSHAa2584 | -
rxn10253: isoheptadecanoyl-Diacylglycerol kinase | ATP + 1,2-Diisoheptadecanoyl-sn-glycerol <=> ADP + 1,2-diisoheptadecanoyl-sn-glycerol 3-phosphate | cytosol | 2.7.1.107 | (PSHAa2773) or (PSHAa2786) | -
rxn10220: isoheptadecanoyl-phosphatidate cytidylyltransferase | CTP + 1,2-diisoheptadecanoyl-sn-glycerol 3-phosphate <=> PPi + CDP-1,2-diisoheptadecanoylglycerol | cytosol | 2.7.7.41 | PSHAa2031 | -
rxn10259: isoheptadecanoyl-CDPdiacylglycerol:sn-glycerol-3-phosphate 3-phosphatidyltransferase | Glycerol-3-phosphate + CDP-1,2-diisoheptadecanoylglycerol <=> CMP + Diisoheptadecanoylphosphatidylglycerophosphate | cytosol | 2.7.8.5 | PSHAb0226 and PSHAa1914 | -
rxn10265: isoheptadecanoyl-Phosphatidylglycerophosphate phosphohydrolase | H2O + Diisoheptadecanoylphosphatidylglycerophosphate => Phosphate + H+ + Diisoheptadecanoylphosphatidylglycerol | cytosol | 3.1.3.27 | PSHAa2368 | -
rxn10337: isoheptadecanoyl-cardiolipin synthase | 2 Diisoheptadecanoylphosphatidylglycerol <=> Glycerol + Isoheptadecanoylcardiolipin (B. subtilis) | cytosol | - | PSHAa1313 | -
rxn10342: isohexadecanoyl-cardiolipin synthase | 2 Diisohexadecanoylphosphatidylglycerol <=> Glycerol + Isohexadecanoylcardiolipin (B. subtilis) | cytosol | - | PSHAa1313 | -
rxn10340: isopentadecanoyl-cardiolipin synthase | 2 Diisopentadecanoylphosphatidylglycerol <=> Glycerol + Isopentadecanoylcardiolipin (B. subtilis) | cytosol | - | PSHAa1313 | -
rxn10339: isotetradecanoyl-cardiolipin synthase | 2 Diisotetradecanoylphosphatidylglycerol <=> Glycerol + Isotetradecanoylcardiolipin (B. subtilis) | cytosol | - | PSHAa1313 | -
rxn10334: palmitoyl-cardiolipin synthase | 2 Phosphatidylglycerol dihexadecanoyl <=> Glycerol + Palmitoylcardiolipin (B. subtilis) | cytosol | - | PSHAa1313 | -
rxn08669: Glycerophosphodiester phosphodiesterase (Glycerophosphoglycerol) | H2O + Glycerophosphoglycerol <=> Glycerol-3-phosphate + Glycerol | cytosol | 3.1.4.46 | (PSHAa2483) or (PSHAa2187) | -
rxn08800: Lysophospholipase L1 (2-acylglycerophosphotidate, n-C16:1) (periplasm) | H2O + 1-hexadec-9-enoyl-sn-glycerol 3-phosphate <=> H+ + Glycerol-3-phosphate + hexadecenoate | cytosol | 3.1.1.5 | (PSHAa0373) or (PSHAa0051) | -
rxn08823: Lysophospholipase L2 (2-acylglycerophosphotidate, n-C18:1) | H2O + 2-octadec-11-enoyl-sn-glycerol 3-phosphate <=> H+ + Glycerol-3-phosphate + octadecenoate | cytosol | 3.1.1.5 | (PSHAa0373) or (PSHAa0051) | -
rxn09113: Phosphatidylglycerol synthase (n-C18:0) | Glycerol-3-phosphate + CDP-1,2-dioctadecanoylglycerol <=> CMP + Phosphatidylglycerophosphate dioctadecanoyl | cytosol | 2.7.8.5 | PSHAb0226 and PSHAa1914 | -
rxn09106: phosphatidylglycerol phosphate phosphatase (n-C18:0) | H2O + Phosphatidylglycerophosphate dioctadecanoyl => Phosphate + H+ + Phosphatidylglycerol dioctadecanoyl | cytosol | 3.1.3.27 | PSHAa2368 | -
rxn09163: Phospholipase A2 (phosphatidylglycerol, n-C18:0) (periplasm) | H2O + Phosphatidylglycerol dioctadecanoyl <=> H+ + ocdca + 1-Acyl-sn-glycero-3-phosphoglycerol octadecanoyl | cytosol | 3.1.1.4 | PSHAa0175 | -
rxn09149: Phospholipase A2 (phosphatidate, n-C18:0) (periplasm) | H2O + 1,2-dioctadecanoyl-sn-glycerol 3-phosphate <=> H+ + ocdca + 1-octadecanoyl-sn-glycerol 3-phosphate | cytosol | 3.1.1.4 | PSHAa0175 | -
rxn09128: Phospholipase A1 (phosphatidate, n-C18:0) (periplasm) | H2O + 1,2-dioctadecanoyl-sn-glycerol 3-phosphate <=> H+ + ocdca + 2-octadecanoyl-sn-glycerol 3-phosphate | cytosol | 3.1.1.32 | PSHAa0175 | -
rxn09142: Phospholipase A1 (phosphatidylglycerol, n-C18:0) (periplasm) | H2O + Phosphatidylglycerol dioctadecanoyl <=> H+ + ocdca + 2-Acyl-sn-glycero-3-phosphoglycerol octadecanoyl | cytosol | 3.1.1.32 | PSHAa0175 | -
rxn08822: Lysophospholipase L2 (2-acylglycerophosphotidate, n-C18:0) | H2O + 2-octadecanoyl-sn-glycerol 3-phosphate <=> H+ + Glycerol-3-phosphate + ocdca | cytosol | 3.1.1.5 | (PSHAa0373) or (PSHAa0051) | -
rxn08547: glycerol-3-phosphate acyltransferase (C14:0) | Glycerol-3-phosphate + Myristoyl-ACP => ACP + 1-tetradecanoyl-sn-glycerol 3-phosphate | cytosol | 2.3.1.15 | (PSHAa1810 and PSHAa2303) or (PSHAa0142) | -
rxn05408: 2-methylpropionyl-CoA:[acyl-carrier-protein] transferase | Isobutyryl-CoA + ACP <=> CoA + isobutyryl-ACP | cytosol | 2.3.1.0 | PSHAa1809 | -
rxn05409: 2-methylpropionyl-ACP:malonyl-[acyl-carrier-protein] C-acyltransferase (decarboxylating) | H+ + Malonyl-acyl-carrierprotein- + isobutyryl-ACP => CO2 + ACP + 4-methyl-3-oxo-pentanoyl-ACP | cytosol | 2.3.1.0 | (PSHAa1806 and PSHAb0304) or (PSHAb0304 and PSHAa1382) | -
rxn05383: 3-methylbutanoyl-CoA:[acyl-carrier-protein] transferase | Isovaleryl-CoA + ACP <=> CoA + isovaleryl-ACP | cytosol | 2.3.1.0 | PSHAa1809 | -
rxn05384: 3-methylbutanoyl-ACP:malonyl-[acyl-carrier-protein] C-acyltransferase (decarboxylating) | H+ + Malonyl-acyl-carrierprotein- + isovaleryl-ACP => CO2 + ACP + 5-methyl-3-oxo-hexanoyl-ACP | cytosol | 2.3.1.0 | (PSHAa1806 and PSHAb0304) or (PSHAb0304 and PSHAa1382) | -
rxn05456: 14-methyl-pentadecanoyl-ACP:[acyl-carrier-protein] transferase | CoA + 14-methyl-pentadecanoyl-ACP <=> fa6coa + ACP | cytosol | 2.3.1.0 | PSHAa1809 | -
rxn10219: isohexadecanoyl-1-acylglycerol-3-phosphate O-acyltransferase | fa6coa + 1-isohexadecanoyl-sn-glycerol 3-phosphate => CoA + 1,2-diisohexadecanoyl-sn-glycerol 3-phosphate | cytosol | 2.3.1.51 | PSHAa2584 | -
rxn10225: isohexadecanoyl-phosphatidate cytidylyltransferase | CTP + 1,2-diisohexadecanoyl-sn-glycerol 3-phosphate <=> PPi + CDP-1,2-diisohexadecanoylglycerol | cytosol | 2.7.7.41 | PSHAa2031 | -
rxn10264: isohexadecanoyl-CDPdiacylglycerol:sn-glycerol-3-phosphate 3-phosphatidyltransferase | Glycerol-3-phosphate + CDP-1,2-diisohexadecanoylglycerol <=> CMP + Diisohexadecanoylphosphatidylglycerophosphate | cytosol | 2.7.8.5 | PSHAb0226 and PSHAa1914 | -
rxn10270: isohexadecanoyl-Phosphatidylglycerophosphate phosphohydrolase | H2O + Diisohexadecanoylphosphatidylglycerophosphate => Phosphate + H+ + Diisohexadecanoylphosphatidylglycerol | cytosol | 3.1.3.27 | PSHAa2368 | -
rxn10231: isohexadecanoyl-CDPdiacylglycerol-serine O-phosphatidyltransferase | L-Serine + CDP-1,2-diisohexadecanoylglycerol => CMP + H+ + Diisohexadecanoylphosphatidylserine | cytosol | 2.7.8.8 | PSHAa1719 | -
rxn10237: isohexadecanoyl-phosphatidylserine decarboxylase | 2 H+ + Diisohexadecanoylphosphatidylserine <=> CO2 + Diisohexadecanoylphosphatidylethanolamine | cytosol | 4.1.1.65 | PSHAa0486 | -
rxn10258: isohexadecanoyl-Diacylglycerol kinase | ATP + 1,2-Diisohexadecanoyl-sn-glycerol <=> ADP + 1,2-diisohexadecanoyl-sn-glycerol 3-phosphate | cytosol | 2.7.1.107 | (PSHAa2773) or (PSHAa2786) | -
rxn10210: isohexadecanoyl-glycerol-3-phosphate O-acyltransferase | Glycerol-3-phosphate + fa6coa => CoA + 1-isohexadecanoyl-sn-glycerol 3-phosphate | cytosol | 2.3.1.15 | (PSHAa1810 and PSHAa2303) or (PSHAa0142) | -
rxn05455: 12-methyl-tridecanoyl-ACP:[acyl-carrier-protein] transferase | CoA + 12-methyl-tridecanoyl-ACP <=> fa1coa + ACP | cytosol | 2.3.1.0 | PSHAa1809 | -
rxn10207: isotetradecanoyl-glycerol-3-phosphate O-acyltransferase | Glycerol-3-phosphate + fa1coa => CoA + 1-isotetradecanoyl-sn-glycerol 3-phosphate | cytosol | 2.3.1.15 | (PSHAa1810 and PSHAa2303) or (PSHAa0142) | -
rxn10216: isotetradecanoyl-1-acylglycerol-3-phosphate O-acyltransferase | fa1coa + 1-isotetradecanoyl-sn-glycerol 3-phosphate => CoA + 1,2-diisotetradecanoyl-sn-glycerol 3-phosphate | cytosol | 2.3.1.51 | PSHAa2584 | -
rxn10222: isotetradecanoyl-phosphatidate cytidylyltransferase | CTP + 1,2-diisotetradecanoyl-sn-glycerol 3-phosphate <=> PPi + CDP-1,2-diisotetradecanoylglycerol | cytosol | 2.7.7.41 | PSHAa2031 | -
rxn10261: isotetradecanoyl-CDPdiacylglycerol:sn-glycerol-3-phosphate 3-phosphatidyltransferase | Glycerol-3-phosphate + CDP-1,2-diisotetradecanoylglycerol <=> CMP + Diisotetradecanoylphosphatidylglycerophosphate | cytosol | 2.7.8.5 | PSHAb0226 and PSHAa1914 | -
rxn10267: isotetradecanoyl-Phosphatidylglycerophosphate phosphohydrolase | H2O + Diisotetradecanoylphosphatidylglycerophosphate => Phosphate + H+ + Diisotetradecanoylphosphatidylglycerol | cytosol | 3.1.3.27 | PSHAa2368 | -
rxn10228: isotetradecanoyl-CDPdiacylglycerol-serine O-phosphatidyltransferase | L-Serine + CDP-1,2-diisotetradecanoylglycerol => CMP + H+ + Diisotetradecanoylphosphatidylserine | cytosol | 2.7.8.8 | PSHAa1719 | -
rxn10234: isotetradecanoyl-phosphatidylserine decarboxylase | 2 H+ + Diisotetradecanoylphosphatidylserine <=> CO2 + Diisotetradecanoylphosphatidylethanolamine | cytosol | 4.1.1.65 | PSHAa0486 | -
rxn05453: 13-methyl-tetra-decanoyl-ACP:[acyl-carrier-protein] transferase | CoA + 13-methyl-tetra-decanoyl-ACP <=> fa3coa + ACP | cytosol | 2.3.1.0 | PSHAa1809 | -
rxn10217: isopentadecanoyl-1-acylglycerol-3-phosphate O-acyltransferase | fa3coa + 1-isopentadecanoyl-sn-glycerol 3-phosphate => CoA + 1,2-diisopentadecanoyl-sn-glycerol 3-phosphate | cytosol | 2.3.1.51 | PSHAa2584 | -
rxn10223: isopentadecanoyl-phosphatidate cytidylyltransferase | CTP + 1,2-diisopentadecanoyl-sn-glycerol 3-phosphate <=> PPi + CDP-1,2-diisopentadecanoylglycerol | cytosol | 2.7.7.41 | PSHAa2031 | -
rxn10262: isopentadecanoyl-CDPdiacylglycerol:sn-glycerol-3-phosphate 3-phosphatidyltransferase | Glycerol-3-phosphate + CDP-1,2-diisopentadecanoylglycerol <=> CMP + Diisopentadecanoylphosphatidylglycerophosphate | cytosol | 2.7.8.5 | PSHAb0226 and PSHAa1914 | -
rxn10268: isopentadecanoyl-Phosphatidylglycerophosphate phosphohydrolase | H2O + Diisopentadecanoylphosphatidylglycerophosphate => Phosphate + H+ + Diisopentadecanoylphosphatidylglycerol | cytosol | 3.1.3.27 | PSHAa2368 | -
rxn10229: isopentadecanoyl-CDPdiacylglycerol-serine O-phosphatidyltransferase | L-Serine + CDP-1,2-diisopentadecanoylglycerol => CMP + H+ + Diisopentadecanoylphosphatidylserine | cytosol | 2.7.8.8 | PSHAa1719 | -
rxn10235: isopentadecanoyl-phosphatidylserine decarboxylase | 2 H+ + Diisopentadecanoylphosphatidylserine <=> CO2 + Diisopentadecanoylphosphatidylethanolamine | cytosol | 4.1.1.65 | PSHAa0486 | -
rxn10256: isopentadecanoyl-Diacylglycerol kinase | ATP + 1,2-Diisopentadecanoyl-sn-glycerol <=> ADP + 1,2-diisopentadecanoyl-sn-glycerol 3-phosphate | cytosol | 2.7.1.107 | (PSHAa2773) or (PSHAa2786) | -
rxn10208: isopentadecanoyl-glycerol-3-phosphate O-acyltransferase | Glycerol-3-phosphate + fa3coa => CoA + 1-isopentadecanoyl-sn-glycerol 3-phosphate | cytosol | 2.3.1.15 | (PSHAa1810 and PSHAa2303) or (PSHAa0142) | -
rxn05451: 12-methyl-tetra-decanoyl-ACP:[acyl-carrier-protein] transferase | CoA + 12-methyl-tetra-decanoyl-ACP <=> fa4coa + ACP | cytosol | 2.3.1.0 | PSHAa1809 | -
rxn10209: anteisopentadecanoyl-glycerol-3-phosphate O-acyltransferase | Glycerol-3-phosphate + fa4coa => CoA + 1-anteisopentadecanoyl-sn-glycerol 3-phosphate | cytosol | 2.3.1.15 | (PSHAa1810 and PSHAa2303) or (PSHAa0142) | -
rxn10218: anteisopentadecanoyl-1-acylglycerol-3-phosphate O-acyltransferase | fa4coa + 1-anteisopentadecanoyl-sn-glycerol 3-phosphate => CoA + 1,2-dianteisopentadecanoyl-sn-glycerol 3-phosphate | cytosol | 2.3.1.51 | PSHAa2584 | -
rxn10257: anteisopentadecanoyl-Diacylglycerol kinase | ATP + 1,2-Dianteisopentadecanoyl-sn-glycerol <=> ADP + 1,2-dianteisopentadecanoyl-sn-glycerol 3-phosphate | cytosol | 2.7.1.107 | (PSHAa2773) or (PSHAa2786) | -
rxn10224: anteisopentadecanoyl-phosphatidate cytidylyltransferase | CTP + 1,2-dianteisopentadecanoyl-sn-glycerol 3-phosphate <=> PPi + CDP-1,2-dianteisopentadecanoylglycerol | cytosol | 2.7.7.41 | PSHAa2031 | -
rxn10230: anteisopentadecanoyl-CDPdiacylglycerol-serine O-phosphatidyltransferase | L-Serine + CDP-1,2-dianteisopentadecanoylglycerol => CMP + H+ + Dianteisopentadecanoylphosphatidylserine | cytosol | 2.7.8.8 | PSHAa1719 | -
rxn10236: anteisopentadecanoyl-phosphatidylserine decarboxylase | 2 H+ + Dianteisopentadecanoylphosphatidylserine <=> CO2 + Dianteisopentadecanoylphosphatidylethanolamine | cytosol | 4.1.1.65 | PSHAa0486 | -
rxn10263: anteisopentadecanoyl-CDPdiacylglycerol:sn-glycerol-3-phosphate 3-phosphatidyltransferase | Glycerol-3-phosphate + CDP-1,2-dianteisopentadecanoylglycerol <=> CMP + Dianteisopentadecanoylphosphatidylglycerophosphate | cytosol | 2.7.8.5 | PSHAb0226 and PSHAa1914 | -
rxn10269: anteisopentadecanoyl-Phosphatidylglycerophosphate phosphohydrolase | H2O + Dianteisopentadecanoylphosphatidylglycerophosphate => Phosphate + H+ + Dianteisopentadecanoylphosphatidylglycerol | cytosol | 3.1.3.27 | PSHAa2368 | -
rxn10341: anteisopentadecanoyl-cardiolipin synthase | 2 Dianteisopentadecanoylphosphatidylglycerol <=> Glycerol + Anteisopentadecanoylcardiolipin (B. subtilis) | cytosol | - | PSHAa1313 | -
rxn10338: anteisoheptadecanoyl-cardiolipin synthase | 2 Dianteisoheptadecanoylphosphatidylglycerol <=> Glycerol + Anteisoheptadecanoylcardiolipin (B. subtilis) | cytosol | - | PSHAa1313 | -
rxn10336: stearoyl-cardiolipin synthase | 2 Phosphatidylglycerol dioctadecanoyl <=> Glycerol + Stearoylcardiolipin (B. subtilis) | cytosol | - | PSHAa1313 | -
rxn10335: myristoyl-cardiolipin synthase | 2 Phosphatidylglycerol ditetradecanoyl <=> Glycerol + Myristoylcardiolipin (B. subtilis) | cytosol | - | PSHAa1313 | -
rxn05358: 2-methylbutanoyl-CoA:[acyl-carrier-protein] transferase | 2-Methylbutyryl-CoA + ACP <=> CoA + 2-methylbutyryl-ACP | cytosol | 2.3.1.0 | PSHAa1809 | -
rxn05359: 4-methyl-3-oxo-hexanoyl-ACP:malonyl-[acyl-carrier-protein] C-acyltransferase (decarboxylating) | H+ + Malonyl-acyl-carrierprotein- + 2-methylbutyryl-ACP => CO2 + ACP + 4-methyl-3-oxo-hexanoyl-ACP | cytosol | 2.3.1.0 | (PSHAa1806 and PSHAb0304) or (PSHAb0304 and PSHAa1382) | -
rxn05457: tetradecanoyl-ACP:[acyl-carrier-protein] transferase | CoA + Myristoyl-ACP <=> Myristoyl-CoA + ACP | cytosol | 2.3.1.1 | PSHAa1809 | -
rxn10203: myristoyl-glycerol-3-phosphate O-acyltransferase | Glycerol-3-phosphate + Myristoyl-CoA => CoA + 1-tetradecanoyl-sn-glycerol 3-phosphate | cytosol | 2.3.1.15 | (PSHAa1810 and PSHAa2303) or (PSHAa0142) | -
rxn09145: Phospholipase A2 (phosphatidate, n-C14:0) (periplasm) | H2O + 1,2-ditetradecanoyl-sn-glycerol 3-phosphate <=> H+ + Myristic acid + 1-tetradecanoyl-sn-glycerol 3-phosphate | cytosol | 3.1.1.4 | PSHAa0175 | -
rxn08818: Lysophospholipase L2 (2-acylglycerophosphotidate, n-C14:0) | H2O + 2-tetradecanoyl-sn-glycerol 3-phosphate <=> H+ + Glycerol-3-phosphate + Myristic acid | cytosol | 3.1.1.5 | (PSHAa0373) or (PSHAa0051) | -
rxn09108: Phosphatidylglycerol synthase (n-C12:0) | Glycerol-3-phosphate + CDP-1,2-didodecanoylglycerol <=> CMP + Phosphatidylglycerophosphate didodecanoyl | cytosol | 2.7.8.5 | PSHAb0226 and PSHAa1914 | -
rxn09101: phosphatidylglycerol phosphate phosphatase (n-C14:0) | H2O + Phosphatidylglycerophosphate didodecanoyl => Phosphate + H+ + Phosphatidylglycerol didodecanoyl | cytosol | 3.1.3.27 | PSHAa2368 | -
rxn09137: Phospholipase A1 (phosphatidylglycerol, n-C12:0) (periplasm) | H2O + Phosphatidylglycerol didodecanoyl <=> H+ + ddca + 2-Acyl-sn-glycero-3-phosphoglycerol dodecanoyl | cytosol | 3.1.1.32 | PSHAa0175 | -
rxn09130: Phospholipase A1 (phosphatidylethanolamine, n-C12:0) (periplasm) | H2O + phosphatidylethanolamine didodecanoyl <=> H+ + ddca + 2-Acyl-sn-glycero-3-phosphoethanolamine dodecanoyl | cytosol | 3.1.1.32 | PSHAa0175 | -
rxn08810: Lysophospholipase L1 (2-acylglycerophosphoglycerol, n-C12:0) (periplasm) | H2O + 1-Acyl-sn-glycero-3-phosphoglycerol dodecanoyl <=> H+ + ddca + Glycerophosphoglycerol | cytosol | 3.1.1.5 | (PSHAa0373) or (PSHAa0051) | -
rxn08803: Lysophospholipase L1 (2-acylglycerophosphoethanolamine, n-C12:0) (periplasm) | H2O + 1-Acyl-sn-glycero-3-phosphoethanolamine dodecanoyl <=> H+ + Glycerophosphoethanolamine + ddca | cytosol | 3.1.1.5 | (PSHAa0373) or (PSHAa0051) | -
rxn08842: Lysophospholipase L2 (2-acylglycerophosphoethanolamine, n-C16:1) | H2O + 2-Acyl-sn-glycero-3-phosphoethanolamine hexadec-9-enoyl <=> H+ + Glycerophosphoethanolamine + hexadecenoate | cytosol | 3.1.1.5 | (PSHAa0373) or (PSHAa0051) | -
rxn08807: Lysophospholipase L1 (2-acylglycerophosphoethanolamine, n-C16:1) (periplasm) | H2O + 1-Acyl-sn-glycero-3-phosphoethanolamine hexadec-9-enoyl <=> H+ + Glycerophosphoethanolamine + hexadecenoate | cytosol | 3.1.1.5 | (PSHAa0373) or (PSHAa0051) | -
rxn08809: Lysophospholipase L1 (2-acylglycerophosphoethanolamine, n-C18:1) (periplasm) | H2O + L-2-Lysophosphatidylethanolamine <=> H+ + Glycerophosphoethanolamine + octadecenoate | cytosol | 3.1.1.5 | (PSHAa0373) or (PSHAa0051) | -
rxn08844: Lysophospholipase L2 (2-acylglycerophosphoethanolamine, n-C18:1) | H2O + 2-Acyl-sn-glycero-3-phosphoethanolamine octadec-11-enoyl <=> H+ + Glycerophosphoethanolamine + octadecenoate | cytosol | 3.1.1.5 | (PSHAa0373) or (PSHAa0051) | -
rxn08805: Lysophospholipase L1 (2-acylglycerophosphoethanolamine, n-C14:1) (periplasm) | H2O + 1-Acyl-sn-glycero-3-phosphoethanolamine tetradec-7-enoyl <=> H+ + Glycerophosphoethanolamine + tetradecenoate | cytosol | 3.1.1.5 | (PSHAa0373) or (PSHAa0051) | -
rxn08840: Lysophospholipase L2 (2-acylglycerophosphoethanolamine, n-C14:1) | H2O + 2-Acyl-sn-glycero-3-phosphoethanolamine tetradec-7-enoyl <=> H+ + Glycerophosphoethanolamine + tetradecenoate | cytosol | 3.1.1.5 | (PSHAa0373) or (PSHAa0051) | -
rxn08806: Lysophospholipase L1 (2-acylglycerophosphoethanolamine, n-C16:0) (periplasm) | H2O + 1-Acyl-sn-glycero-3-phosphoethanolamine hexadecanoyl <=> H+ + Palmitate + Glycerophosphoethanolamine | cytosol | 3.1.1.5 | (PSHAa0373) or (PSHAa0051) | -
rxn09140: Phospholipase A1 (phosphatidylglycerol, n-C16:0) (periplasm) | H2O + Phosphatidylglycerol dihexadecanoyl <=> H+ + Palmitate + 2-Acyl-sn-glycero-3-phosphoglycerol hexadecanoyl | cytosol | 3.1.1.32 | PSHAa0175 | -
rxn08813: Lysophospholipase L1 (2-acylglycerophosphoglycerol, n-C16:0) (periplasm) | H2O + 1-Acyl-sn-glycero-3-phosphoglycerol hexadecanoyl <=> H+ + Palmitate + Glycerophosphoglycerol | cytosol | 3.1.1.5 | (PSHAa0373) or (PSHAa0051) | -
rxn09161: Phospholipase A2 (phosphatidylglycerol, n-C16:0) (periplasm) | H2O + Phosphatidylglycerol dihexadecanoyl <=> H+ + Palmitate + 1-Acyl-sn-glycero-3-phosphoglycerol hexadecanoyl | cytosol | 3.1.1.4 | PSHAa0175 | -
rxn09147: Phospholipase A2 (phosphatidate, n-C16:0) (periplasm) | H2O + 1,2-dihexadecanoyl-sn-glycerol 3-phosphate <=> H+ + Palmitate + 1-hexadecanoyl-sn-glycerol 3-phosphate | cytosol | 3.1.1.4 | PSHAa0175 | -
rxn09154: Phospholipase A2 (phosphatidylethanolamine, n-C16:0) (periplasm) | H2O + phosphatidylethanolamine dihexadecanoyl <=> H+ + Palmitate + 1-Acyl-sn-glycero-3-phosphoethanolamine hexadecanoyl | cytosol | 3.1.1.4 | PSHAa0175 | -
rxn08820: Lysophospholipase L2 (2-acylglycerophosphotidate, n-C16:0) | H2O + 2-hexadecanoyl-sn-glycerol 3-phosphate <=> H+ + Glycerol-3-phosphate + Palmitate | cytosol | 3.1.1.5 | (PSHAa0373) or (PSHAa0051) | -
rxn10206: anteisoheptadecanoyl-glycerol-3-phosphate O-acyltransferase | Glycerol-3-phosphate + fa12coa => CoA + 1-anteisoheptadecanoyl-sn-glycerol 3-phosphate | cytosol | 2.3.1.15 | (PSHAa1810 and PSHAa2303) or (PSHAa0142) | -
rxn10215: anteisoheptadecanoyl-1-acylglycerol-3-phosphate O-acyltransferase | fa12coa + 1-anteisoheptadecanoyl-sn-glycerol 3-phosphate => CoA + 1,2-dianteisoheptadecanoyl-sn-glycerol 3-phosphate | cytosol | 2.3.1.51 | PSHAa2584 | -
rxn10221: anteisoheptadecanoyl-phosphatidate cytidylyltransferase | CTP + 1,2-dianteisoheptadecanoyl-sn-glycerol 3-phosphate <=> PPi + CDP-1,2-dianteisoheptadecanoylglycerol | cytosol | 2.7.7.41 | PSHAa2031 | -
rxn10227: anteisoheptadecanoyl-CDPdiacylglycerol-serine O-phosphatidyltransferase | L-Serine + CDP-1,2-dianteisoheptadecanoylglycerol => CMP + H+ + Dianteisoheptadecanoylphosphatidylserine | cytosol | 2.7.8.8 | PSHAa1719 | -
rxn10233: anteisoheptadecanoyl-phosphatidylserine decarboxylase | 2 H+ + Dianteisoheptadecanoylphosphatidylserine <=> CO2 + Dianteisoheptadecanoylphosphatidylethanolamine | cytosol | 4.1.1.65 | PSHAa0486 | -
rxn10260: anteisoheptadecanoyl-CDPdiacylglycerol:sn-glycerol-3-phosphate 3-phosphatidyltransferase | Glycerol-3-phosphate + CDP-1,2-dianteisoheptadecanoylglycerol <=> CMP + Dianteisoheptadecanoylphosphatidylglycerophosphate | cytosol | 2.7.8.5 | PSHAb0226 and PSHAa1914 | -
rxn10266: anteisoheptadecanoyl-Phosphatidylglycerophosphate phosphohydrolase | H2O + Dianteisoheptadecanoylphosphatidylglycerophosphate => Phosphate + H+ + Dianteisoheptadecanoylphosphatidylglycerol | cytosol | 3.1.3.27 | PSHAa2368 | -
rxn10254: anteisoheptadecanoyl-Diacylglycerol kinase | ATP + 1,2-Dianteisoheptadecanoyl-sn-glycerol <=> ADP + 1,2-dianteisoheptadecanoyl-sn-glycerol 3-phosphate | cytosol | 2.7.1.107 | (PSHAa2773) or (PSHAa2786) | -
rxn08796: Lysophospholipase L1 (2-acylglycerophosphotidate, n-C12:0) (periplasm) | H2O + 1-dodecanoyl-sn-glycerol 3-phosphate <=> H+ + Glycerol-3-phosphate + ddca | cytosol | 3.1.1.5 | (PSHAa0373) or (PSHAa0051) | -
rxn08549: glycerol-3-phosphate acyltransferase (C16:0) | Glycerol-3-phosphate + Palmitoyl-ACP => ACP + 1-hexadecanoyl-sn-glycerol 3-phosphate | cytosol | 2.3.1.15 | (PSHAa1810 and PSHAa2303) or (PSHAa0142) | -
rxn05452: 14-methyl-hexa-decanoyl-ACP:[acyl-carrier-protein] transferase | CoA + 14-methyl-hexa-decanoyl-ACP <=> fa12coa + ACP | cytosol | 2.3.1.0 | PSHAa1809 | -
rxn05454: 15-methyl-hexa-decanoyl-ACP:[acyl-carrier-protein] transferase | CoA + 15-methyl-hexa-decanoyl-ACP <=> fa11coa + ACP | cytosol | 2.3.1.0 | PSHAa1809 | -
rxn10205: isoheptadecanoyl-glycerol-3-phosphate O-acyltransferase | Glycerol-3-phosphate + fa11coa => CoA + 1-isoheptadecanoyl-sn-glycerol 3-phosphate | cytosol | 2.3.1.15 | (PSHAa1810 and PSHAa2303) or (PSHAa0142) | -
rxn05459: stearyl-ACP:[acyl-carrier-protein] transferase | CoA + Octodecanoyl-ACP <=> strcoa + ACP | cytosol | 2.3.1.3 | PSHAa1809 | -
rxn10213: stearoyl-1-acylglycerol-3-phosphate O-acyltransferase | strcoa + 1-octadecanoyl-sn-glycerol 3-phosphate => CoA + 1,2-dioctadecanoyl-sn-glycerol 3-phosphate | cytosol | 2.3.1.51 | PSHAa2584 | -
rxn08311: CDP-diacylglycerol synthetase (n-C18:0) | CTP + 1,2-dioctadecanoyl-sn-glycerol 3-phosphate <=> PPi + CDP-1,2-dioctadecanoylglycerol | cytosol | 2.7.7.41 | PSHAa2031 | -
rxn09210: Phosphatidylserine syntase (n-C18:0) | L-Serine + CDP-1,2-dioctadecanoylglycerol => CMP + H+ + phosphatidylserine dioctadecanoyl | cytosol | 2.7.8.8 | PSHAa1719 | -
rxn09202: Phosphatidylserine decarboxylase (n-C18:0) | 2 H+ + phosphatidylserine dioctadecanoyl <=> CO2 + phosphatidylethanolamine dioctadecanoyl | cytosol | 4.1.1.65 | PSHAa0486 | -
rxn09135: Phospholipase A1 (phosphatidylethanolamine, n-C18:0) (periplasm) | H2O + phosphatidylethanolamine dioctadecanoyl <=> H+ + ocdca + 2-Acyl-sn-glycero-3-phosphoethanolamine (n-C18:0) | cytosol | 3.1.1.32 | PSHAa0175 | -
rxn08801: Lysophospholipase L1 (2-acylglycerophosphotidate, n-C18:0) (periplasm) | H2O + 1-octadecanoyl-sn-glycerol 3-phosphate <=> H+ + Glycerol-3-phosphate + ocdca | cytosol | 3.1.1.5 | (PSHAa0373) or (PSHAa0051) | -
rxn09111: Phosphatidylglycerol synthase (n-C16:0) | Glycerol-3-phosphate + CDP-1,2-dihexadecanoylglycerol <=> CMP + Phosphatidylglycerophosphate dihexadecanoyl | cytosol | 2.7.8.5 | PSHAb0226 and PSHAa1914 | -
rxn09104: phosphatidylglycerol phosphate phosphatase (n-C16:0) | H2O + Phosphatidylglycerophosphate dihexadecanoyl => Phosphate + H+ + Phosphatidylglycerol dihexadecanoyl | cytosol | 3.1.3.27 | PSHAa2368 | -
rxn08548: glycerol-3-phosphate acyltransferase (C14:1) | Glycerol-3-phosphate + Tetradecenoyl-ACP => ACP + 1-tetradec-7-enoyl-sn-glycerol 3-phosphate | cytosol | 2.3.1.15 | (PSHAa1810 and PSHAa2303) or (PSHAa0142) | -
rxn09146: Phospholipase A2 (phosphatidate, n-C14:1) (periplasm) | H2O + 1,2-ditetradec-7-enoyl-sn-glycerol 3-phosphate <=> H+ + tetradecenoate + 1-tetradec-7-enoyl-sn-glycerol 3-phosphate | cytosol | 3.1.1.4 | PSHAa0175 | -
rxn09125: Phospholipase A1 (phosphatidate, n-C14:1) (periplasm) | H2O + 1,2-ditetradec-7-enoyl-sn-glycerol 3-phosphate <=> H+ + tetradecenoate + 2-tetradec-7-enoyl-sn-glycerol 3-phosphate | cytosol | 3.1.1.32 | PSHAa0175 | -
rxn09132: Phospholipase A1 (phosphatidylethanolamine, n-C14:1) (periplasm) | H2O + phosphatidylethanolamine ditetradec-7-enoyl <=> H+ + tetradecenoate + 2-Acyl-sn-glycero-3-phosphoethanolamine tetradec-7-enoyl | cytosol | 3.1.1.32 | PSHAa0175 | -
rxn08847: Lysophospholipase L2 (2-acylglycerophosphoglycerol, n-C14:1) | H2O + 2-Acyl-sn-glycero-3-phosphoglycerol tetradec-7-enoyl <=> H+ + Glycerophosphoglycerol + tetradecenoate | cytosol | 3.1.1.5 | (PSHAa0373) or (PSHAa0051) | -
rxn08851: Lysophospholipase L2 (2-acylglycerophosphoglycerol, n-C18:1) | H2O + 2-Acyl-sn-glycero-3-phosphoglycerol octadec-11-enoyl <=> H+ + Glycerophosphoglycerol + octadecenoate | cytosol | 3.1.1.5 | (PSHAa0373) or (PSHAa0051) | -
rxn08814: Lysophospholipase L1 (2-acylglycerophosphoglycerol, n-C16:1) (periplasm) | H2O + 1-Acyl-sn-glycero-3-phosphoglycerol hexadec-9-enoyl <=> H+ + Glycerophosphoglycerol + hexadecenoate | cytosol | 3.1.1.5 | (PSHAa0373) or (PSHAa0051) | -
rxn08816: Lysophospholipase L1 (2-acylglycerophosphoglycerol, n-C18:1) (periplasm) | H2O + 1-Acyl-sn-glycero-3-phosphoglycerol octadec-11-enoyl <=> H+ + Glycerophosphoglycerol + octadecenoate | cytosol | 3.1.1.5 | (PSHAa0373) or (PSHAa0051) | -
rxn08845: Lysophospholipase L2 (2-acylglycerophosphoglycerol, n-C12:0) | H2O + 2-Acyl-sn-glycero-3-phosphoglycerol dodecanoyl <=> H+ + ddca + Glycerophosphoglycerol | cytosol | 3.1.1.5 | (PSHAa0373) or (PSHAa0051) | -
rxn09151: Phospholipase A2 (phosphatidylethanolamine, n-C12:0) (periplasm) | H2O + phosphatidylethanolamine didodecanoyl <=> H+ + ddca + 1-Acyl-sn-glycero-3-phosphoethanolamine dodecanoyl | cytosol | 3.1.1.4 | PSHAa0175 | -
rxn09123: Phospholipase A1 (phosphatidate, n-C12:0) (periplasm) | H2O + 1,2-didodecanoyl-sn-glycerol 3-phosphate <=> H+ + ddca + 2-dodecanoyl-sn-glycerol 3-phosphate | cytosol | 3.1.1.32 | PSHAa0175 | -
rxn08817: Lysophospholipase L2 (2-acylglycerophosphotidate, n-C12:0) | H2O + 2-dodecanoyl-sn-glycerol 3-phosphate <=> H+ + Glycerol-3-phosphate + ddca | cytosol | 3.1.1.5 | (PSHAa0373) or (PSHAa0051) | -
rxn08546: glycerol-3-phosphate acyltransferase (C12:0) | Glycerol-3-phosphate + Dodecanoyl-ACP => ACP + 1-dodecanoyl-sn-glycerol 3-phosphate | cytosol | 2.3.1.15 | (PSHAa1810 and PSHAa2303) or (PSHAa0142) | -
rxn08083: 1-tetradecanoyl-sn-glycerol 3-phosphate O-acyltransferase (n-C12:0) | Dodecanoyl-ACP + 1-dodecanoyl-sn-glycerol 3-phosphate => ACP + 1,2-didodecanoyl-sn-glycerol 3-phosphate | cytosol | 2.3.1.51 | PSHAa2584 | -
rxn08306: CDP-diacylglycerol synthetase (n-C12:0) | CTP + 1,2-didodecanoyl-sn-glycerol 3-phosphate <=> PPi + CDP-1,2-didodecanoylglycerol | cytosol | 2.7.7.41 | PSHAa2031 | -
rxn09205: Phosphatidylserine syntase (n-C12:0) | L-Serine + CDP-1,2-didodecanoylglycerol => CMP + H+ + phosphatidylserine didodecanoyl | cytosol | 2.7.8.8 | PSHAa1719 | -
rxn09197: Phosphatidylserine decarboxylase (n-C12:0) | 2 H+ + phosphatidylserine didodecanoyl <=> CO2 + phosphatidylethanolamine didodecanoyl | cytosol | 4.1.1.65 | PSHAa0486 | -
rxn09144: Phospholipase A2 (phosphatidate, n-C12:0) (periplasm) | H2O + 1,2-didodecanoyl-sn-glycerol 3-phosphate <=> H+ + ddca + 1-dodecanoyl-sn-glycerol 3-phosphate | cytosol | 3.1.1.4 | PSHAa0175 | -
rxn08838: Lysophospholipase L2 (2-acylglycerophosphoethanolamine, n-C12:0) | H2O + 2-Acyl-sn-glycero-3-phosphoethanolamine dodecanoyl <=> H+ + Glycerophosphoethanolamine + ddca | cytosol | 3.1.1.5 | (PSHAa0373) or (PSHAa0051) | -